One subsystem of KBase model GCF_000230555.1, a genome-scale metabolic model of Pelagibacterium halotolerans B2: 13 reactions and 10 genes.
The model file names no subsystems; reactions are grouped by the subsystem or pathway that their identifiers have in BiGG, VMH, KEGG or MetaCyc, so a group may be only a fragment of its pathway.

reaction | equation | compartment | EC | gene rule | PMID
chorismate:L-glutamine aminotransferase | L-Glutamine + Chorismate <=> L-Glutamate + ADC | cytosol | 2.6.1.85 | KKY_RS06625 or KKY_RS06625 | -
7,8-dihydropteroate:L-glutamate ligase (ADP-forming) | ATP + L-Glutamate + Dihydropteroate => ADP + Phosphate + H+ + Dihydrofolate | cytosol | 6.3.2.12, 6.3.2.17 | KKY_RS17030 | -
Tetrahydrofolate:L-glutamate gamma-ligase (ADP-forming) | ATP + L-Glutamate + Tetrahydrofolate => ADP + Phosphate + H+ + THF-L-glutamate | cytosol | 6.3.2.17 | KKY_RS17030 | -
4-amino-4-deoxychorismate pyruvate-lyase | ADC => Pyruvate + H+ + ABEE | cytosol | 4.1.3.38 | - | -
2-amino-4-hydroxy-6-hydroxymethyl-7,8-dihydropteridine-diphosphate:4-aminobenzoate 2-amino-4-hydroxydihydropteridine-6-methenyltransferase | ABEE + 2-Amino-4-hydroxy-6-hydroxymethyl-7-8-dihydropteridinediphosphate => PPi + H+ + Dihydropteroate | cytosol | 2.5.1.15 | KKY_RS07925 | -
2-amino-4-hydroxy-6-hydroxymethyl-7,8-dihydropteridine:4-aminobenzoate 2-amino-4-hydroxydihydropteridine-6-methenyltransferase | ABEE + 6-hydroxymethyl dihydropterin <=> H2O + Dihydropteroate | cytosol | 2.5.1.15 | KKY_RS07925 | -
GTP 8,9-hydrolase | H2O + GTP => Formamidopyrimidine nucleoside triphosphate | cytosol | 3.5.4.16 | KKY_RS08530 | -
formamidopyrimidine nucleoside triphosphate amidohydrolase | H2O + Formamidopyrimidine nucleoside triphosphate <=> Formate + H+ + 2,5-Diaminopyrimidine nucleoside triphosphate | cytosol | 3.5.4.16 | KKY_RS08530 | -
2,5-Diaminopyrimidine nucleoside triphosphate mutase | 2,5-Diaminopyrimidine nucleoside triphosphate <=> 2,5-Diamino-6-(5'-triphosphoryl-3',4'-trihydroxy-2'-oxopentyl)- amino-4-oxopyrimidine | cytosol | 3.5.4.16 | KKY_RS08530 | -
2-Amino-4-hydroxy-6-(erythro-1,2,3-trihydroxypropyl) dihydropteridine triphosphate hydrolase | 2,5-Diamino-6-(5'-triphosphoryl-3',4'-trihydroxy-2'-oxopentyl)- amino-4-oxopyrimidine => H2O + 7,8-Dihydroneopterin 3'-triphosphate | cytosol | 3.5.4.16 | KKY_RS08530 | -
2-Amino-4-hydroxy-6-(erythro-1,2,3-trihydroxypropyl) dihydropteridine triphosphate phosphohydrolase (alkaline optimum) | 3 H2O + 7,8-Dihydroneopterin 3'-triphosphate => 3 Phosphate + 3 H+ + Dihydroneopterin | cytosol | 3.1.3.1 | KKY_RS19550 and KKY_RS03310 and KKY_RS09545 and KKY_RS19665 | -
2-amino-4-hydroxy-6-(D-erythro-1,2,3-trihydroxypropyl)-7,8-dihydropteridine glycolaldehyde-lyase | Dihydroneopterin <=> Glycolaldehyde + 6-hydroxymethyl dihydropterin | cytosol | 4.1.2.25 | KKY_RS07930 | -
ATP:2-amino-4-hydroxy-6-hydroxymethyl-7,8-dihydropteridine 6'-pyrophosphotransferase | ATP + 6-hydroxymethyl dihydropterin <=> AMP + H+ + 2-Amino-4-hydroxy-6-hydroxymethyl-7-8-dihydropteridinediphosphate | cytosol | 2.7.6.3 | KKY_RS07935 | -

Genes: KKY_RS07925, KKY_RS07930, KKY_RS08530, KKY_RS07935, KKY_RS19550, KKY_RS03310, KKY_RS09545, KKY_RS19665, KKY_RS06625, KKY_RS17030

Subsystem: Folate biosynthesis